GCA_025147485.1 (dienerlab/2026_strain_course): pectin degradation II
Organism: an organism or community that the file does not name
7 reactions and 2 genes.

reaction | equation | compartment | EC | gene rule | PMID
D-glucuronate aldose-ketose-isomerase | Glucuronate <=> D-Fructuronate | cytosol | 5.3.1.12 | CP102263_1_2969 | -
D-glucuronate aldose-ketose-isomerase | beta-D-Glucuronic acid <=> D-Fructuronate | cytosol | 5.3.1.12 | CP102263_1_2969 | -
rxn05122 | H2O + Digalacturonate => 2 D-Galacturonate | cytosol | 3.2.1.67 | CP102263_1_3443 | -
D-Galacturonate aldose-ketose-isomerase | D-Galacturonate <=> D-Tagaturonate | cytosol | 5.3.1.12 | CP102263_1_2969 | -
D-Galacturonate aldose-ketose-isomerase | galacturonate <=> D-Tagaturonate | cytosol | 5.3.1.12 | CP102263_1_2969 | -
R07413 | H2O + Digalacturonate => 2 galacturonate | cytosol | 3.2.1.67 | CP102263_1_3443 | -
galacturonan 1,4-alpha-galacturonidase | 2 H2O + 1-4-alpha-D-galacturonosyl => 3 D-Galacturonate | cytosol | 3.2.1.67 | CP102263_1_3443 | -